Cardiolipin Biosynthesis CL(i-14:0/a-15:0/i-15:0/i-13:0) (SMP0061324, PW062275)

Organism: Homo sapiens
Category: Disease

Steps
1. NADH + Dihydroxyacetone phosphate + Hydrogen Ion => NAD + Glycerol 3-phosphate; enzyme: Glycerol-3-phosphate dehydrogenase [NAD(+)], cytoplasmic (GPD1)
2. Isotetradecanoyl-CoA + Glycerol 3-phosphate => Coenzyme A + LPA(i-14:0/0:0); enzyme: Glycerol-3-phosphate acyltransferase 1, mitochondrial (GPAM)
3. LPA(i-14:0/0:0) + Anteisopentadecanoyl-CoA => Coenzyme A + PA(i-14:0/a-15:0); enzyme: 1-acyl-sn-glycerol-3-phosphate acyltransferase epsilon (AGPAT5)
4. Cytidine triphosphate + PA(i-14:0/a-15:0) => CDP-DG(i-14:0/a-15:0) + Pyrophosphate; enzyme: Phosphatidate cytidylyltransferase 2 (CDS2); EC 2.7.7.41
5. CDP-DG(i-14:0/a-15:0) + Glycerol 3-phosphate => Cytidine monophosphate + PGP(i-14:0/a-15:0); enzyme: CDP-diacylglycerol--glycerol-3-phosphate 3-phosphatidyltransferase, mitochondrial (PGS1); EC 2.7.8.5
6. Water + PGP(i-14:0/a-15:0) => PG(i-14:0/a-15:0) + Phosphate; enzyme: Phosphatidylglycerophosphatase and protein-tyrosine phosphatase 1 (PTPMT1)
7. CDP-DG(i-15:0/i-13:0) + PG(i-14:0/a-15:0) => Cytidine monophosphate + CL(i-14:0/a-15:0/i-15:0/i-13:0); enzyme: Cardiolipin synthase (CRLS1)

Linked pathways
Glycolysis via Dihydroxyacetone phosphate

Proteins
Phosphatidate cytidylyltransferase 2 (CDS2, O95674); Cardiolipin synthase (CRLS1, Q9UJA2); CDP-diacylglycerol--glycerol-3-phosphate 3-phosphatidyltransferase, mitochondrial (PGS1, Q32NB8); Glycerol-3-phosphate acyltransferase 1, mitochondrial (GPAM, Q9HCL2); Glycerol-3-phosphate dehydrogenase [NAD(+)], cytoplasmic (GPD1, P21695); Phosphatidylglycerophosphatase and protein-tyrosine phosphatase 1 (PTPMT1, Q8WUK0); 1-acyl-sn-glycerol-3-phosphate acyltransferase epsilon (AGPAT5, Q9NUQ2)

Metabolites
Anteisopentadecanoyl-CoA; CDP-DG(i-14:0/a-15:0); CDP-DG(i-15:0/i-13:0); CL(i-14:0/a-15:0/i-15:0/i-13:0); Coenzyme A; Cytidine monophosphate; Cytidine triphosphate; Dihydroxyacetone phosphate; Glycerol 3-phosphate; Hydrogen Ion; Isotetradecanoyl-CoA; LPA(i-14:0/0:0); NAD; NADH; PA(i-14:0/a-15:0); PG(i-14:0/a-15:0); PGP(i-14:0/a-15:0); Phosphate; Pyrophosphate; Water

Description
Cardiolipin (CL) is an important component of the inner mitochondrial membrane where it constitutes about 20% of the total lipid composition. It is essential for the optimal function of numerous enzymes that are involved in mitochondrial energy metabolism. (Wikipedia) Cardiolipin biosynthesis occurs mainly in the mitochondria, but there also exists an alternative synthesis route for CDP-diacylglycerol that takes place in the endoplasmic reticulum. This second route may supplement this pathway. All membrane-localized enzymes are coloured dark green in the image. First, dihydroxyacetone phosphate (or glycerone phosphate) from glycolysis is used by the cytosolic enzyme glycerol-3-phosphate dehydrogenase [NAD(+)] to synthesize sn-glycerol 3-phosphate. Second, the mitochondrial outer membrane enzyme glycerol-3-phosphate acyltransferase esterifies an acyl-group to the sn-1 position of sn-glycerol 3-phosphate to form 1-acyl-sn-glycerol 3-phosphate (lysophosphatidic acid or LPA). Third, the enzyme 1-acyl-sn-glycerol-3-phosphate acyltransferase converts LPA into phosphatidic acid (PA or 1,2-diacyl-sn-glycerol 3-phosphate) by esterifying an acyl-group to the sn-2 position of the glycerol backbone. PA is then transferred to the inner mitochondrial membrane to continue cardiolipin synthesis. Fourth, magnesium-dependent phosphatidate cytidylyltransferase catalyzes the conversion of PA into CDP-diacylglycerol. Fifth, CDP-diacylglycerol--glycerol-3-phosphate 3-phosphatidyltransferase synthesizes phosphatidylglycerophosphate (PGP). Sixth, phosphatidylglycerophosphatase and protein-tyrosine phosphatase dephosphorylates PGP to form phosphatidylglycerol (PG). Last, cardiolipin synthase catalyzes the synthesis of cardiolipin by transferring a phosphatidyl group from a second CDP-diacylglycerol to PG. It requires a divalent metal cation cofactor. Newly synthesized cardiolipins undergo remodeling, a process carried out by the enzyme tafazzin. A mutated tafazzin gene disrupts this post-synthetic remodeling and causes Barth syndrome (BTHS), an X-linked human disease (PMID: 16973164). BTHS patients seem to lack acyl specificity and consequently, many potential cardiolipin species can exist (PMID: 16226238).

References
PMID 16678169, PMID 21173190, PMID 22409430, PMID 18238778, PMID 16460752, PMID 24549054, PMID 7772607, PMID 14702039, PMID 17974005